SRR9206389.asm1 (Gibbons-Lab/2021_microbiome_course_data): Membrane Lipid Metabolism
Organism: an organism or community that the file does not name
29 reactions and 14 genes.
The model file names no subsystems; reactions are grouped by the subsystem or pathway that their identifiers have in BiGG, VMH, KEGG or MetaCyc, so a group may be only a fragment of its pathway.

1. Acyl-CoA dehydrogenase (hexanoyl-CoA), EC 1.3.99.3
   FAD + Hexanoyl-CoA (n-C6:0CoA) <=> FADH2 + Trans-Hex-2-enoyl-CoA  (cytosol)
   Genes: k141_53_70

2. 3-hydroxyacyl-CoA dehydratase (3-hydroxyhexanoyl-CoA), EC 4.2.1.17, 4.2.1.74
   (S)-3-Hydroxyhexanoyl-CoA <=> H2O + Trans-Hex-2-enoyl-CoA  (cytosol)
   Genes: k141_33_172

3. Acyl-CoA dehydrogenase (octanoyl-CoA), EC 1.3.3.6, 1.3.8.7, 1.3.8.8, 1.3.99.-, 1.3.99.3
   FAD + Octanoyl-CoA (n-C8:0CoA) <=> FADH2 + Trans-Oct-2-enoyl-CoA  (cytosol)
   Genes: k141_53_70

4. 3-hydroxyacyl-CoA dehydratase (3-hydroxyoctanoyl-CoA), EC 4.2.1.17, 4.2.1.74
   (S)-3-Hydroxyoctanoyl-CoA <=> H2O + Trans-Oct-2-enoyl-CoA  (cytosol)
   Genes: k141_33_172

5. Acyl-CoA dehydrogenase (decanoyl-CoA), EC 1.3.99.3
   Decanoyl-CoA (n-C10:0CoA) + FAD <=> Trans-Dec-2-enoyl-CoA + FADH2  (cytosol)
   Genes: k141_53_70

6. 3-hydroxyacyl-CoA dehydratase (3-hydroxydecanoyl-CoA), EC 4.2.1.17, 4.2.1.74
   (S)-3-Hydroxydecanoyl-CoA <=> Trans-Dec-2-enoyl-CoA + H2O  (cytosol)
   Genes: k141_33_172

7. Acyl-CoA dehydrogenase (dodecanoyl-CoA), EC 1.3.3.6, 1.3.8.7, 1.3.8.8, 1.3.99.-, 1.3.99.3
   Dodecanoyl-CoA (n-C12:0CoA) + FAD <=> Trans-Dodec-2-enoyl-CoA + FADH2  (cytosol)
   Genes: k141_53_70

8. 3-hydroxyacyl-CoA dehydratase (3-hydroxydodecanoyl-CoA), EC 4.2.1.17, 4.2.1.74
   (S)-3-Hydroxydodecanoyl-CoA <=> Trans-Dodec-2-enoyl-CoA + H2O  (cytosol)
   Genes: k141_33_172

9. Acyl-CoA dehydrogenase (tetradecanoyl-CoA), EC 1.3.3.6, 1.3.8.7, 1.3.8.8, 1.3.8.9, 1.3.99.-, 1.3.99.3
   FAD + Tetradecanoyl-CoA (n-C14:0CoA) <=> FADH2 + Trans-Tetradec-2-enoyl-CoA  (cytosol)
   Genes: k141_53_70

10. 3-cis-2-trans-enoyl-CoA isomerase, EC 5.3.3.8
   Tetradecenoyl-CoA (n-C14:1CoA) <=> Trans-Tetradec-2-enoyl-CoA  (cytosol)
   Genes: k141_33_172

11. 3-hydroxyacyl-CoA dehydratase (3-hydroxytetradecanoyl-CoA), EC 4.2.1.17, 4.2.1.74
   (S)-3-Hydroxytetradecanoyl-CoA <=> H2O + Trans-Tetradec-2-enoyl-CoA  (cytosol)
   Genes: k141_33_172

12. Acyl-CoA dehydrogenase (octadecanoyl-CoA)
   FAD + Stearoyl-CoA (n-C18:0CoA) <=> FADH2 + Trans-Octadec-2-enoyl-CoA  (cytosol)
   Genes: k141_53_70

13. 3-cis-2-trans-enoyl-CoA isomerase, EC 5.3.3.8
   Octadecenoyl-CoA (n-C18:1CoA) <=> Trans-Octadec-2-enoyl-CoA  (cytosol)
   Genes: k141_33_172

14. 3-hydroxyacyl-CoA dehydratase (3-hydroxyoctadecanoyl-CoA), EC 4.2.1.134, 4.2.1.17
   (S)-3-Hydroxyoctadecanoyl-CoA <=> H2O + Trans-Octadec-2-enoyl-CoA  (cytosol)
   Genes: k141_33_172

15. 3-cis-2-trans-enoyl-CoA isomerase, EC 5.3.3.8
   Hexadecenoyl-CoA (n-C16:1CoA) <=> Trans-Hexadec-2-enoyl-CoA  (cytosol)
   Genes: k141_33_172

16. Acyl-CoA dehydrogenase (hexadecanoyl-CoA), EC 1.3.3.6, 1.3.8.7, 1.3.8.8, 1.3.8.9, 1.3.99.-, 1.3.99.3
   FAD + Palmitoyl-CoA (n-C16:0CoA) <=> FADH2 + Trans-Hexadec-2-enoyl-CoA  (cytosol)
   Genes: k141_53_70

17. 3-hydroxyacyl-CoA dehydratase (3-hydroxyhexadecanoyl-CoA), EC 4.2.1.17, 4.2.1.74
   (S)-3-Hydroxyhexadecanoyl-CoA <=> H2O + Trans-Hexadec-2-enoyl-CoA  (cytosol)
   Genes: k141_33_172

18. 3-hydroxyacyl-CoA dehydratase (3-hydroxybutanoyl-CoA), EC 4.2.1.150, 4.2.1.17, 4.2.1.55
   (S)-3-Hydroxybutanoyl-CoA <=> Crotonoyl-CoA + H2O  (cytosol)
   Genes: k141_33_172

19. Acyl-CoA dehydrogenase (butanoyl-CoA)
   Crotonoyl-CoA + FADH2 => Butanoyl-CoA + FAD  (cytosol)
   Genes: k141_53_70 or k141_53_71 or k141_53_72

20. Acetyl-CoA C-acyltransferase (butanoyl-CoA) (r), EC 2.3.1.16, 2.3.1.9
   Acetyl-CoA + Butanoyl-CoA <=> 3-Oxohexanoyl-CoA + CoA  (cytosol)

21. Acyl-CoA dehydrogenase (butanoyl-CoA), EC 1.3.3.6, 1.3.8.1, 1.3.8.7, 1.3.99.-, 1.3.99.3
   Butanoyl-CoA + FAD => Crotonoyl-CoA + FADH2  (cytosol)
   Genes: k141_53_70

22. 3-hydroxyacyl-CoA dehydrogenase (3-oxooctadecanoyl-CoA), EC 1.1.1.35
   (S)-3-Hydroxyoctadecanoyl-CoA + NAD+ => 3-Oxooctadecanoyl-CoA + H+ + NADH  (cytosol)
   Genes: k141_33_172

23. Acetyl-CoA acyltransferase (hexadecanoyl-CoA), (r)
   3-Oxooctadecanoyl-CoA + CoA <=> Acetyl-CoA + Palmitoyl-CoA (n-C16:0CoA)  (cytosol)

24. Acetyl-CoA C-acyltransferase (decanoyl-CoA) (r), EC 2.3.1.9
   Acetyl-CoA + Decanoyl-CoA (n-C10:0CoA) <=> 3-Oxododecanoyl-CoA + CoA  (cytosol)

25. Acetyl-CoA carboxylase, EC 6.4.1.2
   Acetyl-CoA + ATP + Bicarbonate => ADP + H+ + Malonyl CoA + Phosphate  (cytosol)
   Genes: k141_69_146 or k141_69_147 or k141_89_72 or k141_89_73 or k141_90_63 or (k141_67_335 and k141_69_147) or (k141_69_145 and k141_69_147) or (k141_69_146 and k141_69_147) or (k141_69_146 and k141_89_72) or (k141_69_146 and k141_89_73) or (k141_69_146 and k141_90_63) or (k141_69_147 and k141_89_74) or (k141_67_335 and k141_69_145 and k141_69_147)

26. Malonyl-CoA-ACP transacylase, EC 2.3.1.-, 2.3.1.0, 2.3.1.39, 2.3.1.85, 2.3.1.86
   Acyl carrier protein + Malonyl CoA <=> CoA + Malonyl-[acyl-carrier protein]  (cytosol)
   Genes: k141_44_19 or (k141_40_19 and k141_44_19)

27. Acetyl-CoA C-acyltransferase (3-oxovaleryl-CoA)
   Acetyl-CoA + Propanoyl-CoA <=> 3-Ocopentanoyl-CoA + CoA  (cytosol)

28. 3-hydroxyacyl-CoA dehydrogenase (3-hydroxyacyl-CoA dehydrogenase (3-oxovaleryl-CoA))
   3-Ocopentanoyl-CoA + H+ + NADH <=> 3-Hydroxypentoyl-CoA + NAD+  (cytosol)

29. 3-hydroxyacyl-CoA dehydratase (3-hydroxypentanoyl-CoA)
   3-Hydroxypentoyl-CoA <=> H2O + Pent-2-enoyl-CoA  (cytosol)
   Genes: k141_33_172

Genes: k141_69_146, k141_69_147, k141_89_72, k141_89_73, k141_90_63, k141_67_335, k141_69_145, k141_89_74, k141_53_70, k141_53_71, k141_53_72, k141_33_172, k141_44_19, k141_40_19